iFS431 (IdunBurgos/Ruminiclostridium-cellullolyticum-model-final): Purine and Pyrimidine Biosynthesis
Organism: Clostridium acetobutylicum ATCC 824
18 reactions and 18 genes.
The model file names no subsystems; reactions are grouped by the subsystem or pathway that their identifiers have in BiGG, VMH, KEGG or MetaCyc, so a group may be only a fragment of its pathway.

1. adenylosuccinate lyase (ADSL2r), EC 4.3.2.2
   SAICAR ⇌ Fumarate + AICAR  (cytoplasm)
   Genes: CAC1821

2. phosphoribosylaminoimidazolecarboxamide formyltransferase (AICART), EC 2.1.2.3
   10-Formyltetrahydrofolate + AICAR ⇌ Tetrahydrofolate + FAICAR  (cytoplasm)
   Genes: CAC2445 or CAC1395

3. phosphoribosylglycinamide formyltransferase (GARFT), EC 2.1.2.2
   10-Formyltetrahydrofolate + GAR ⇌ H+ + Tetrahydrofolate + N-Formyl-GAR  (cytoplasm)
   Genes: CAC1394

4. phosphoribosylformylglycinamidine synthase (PRFGS), EC 6.3.5.3
   ATP + H2O + L-Glutamine + N-Formyl-GAR → ADP + H+ + Phosphate + L-Glutamate + 5'-Phosphoribosylformylglycinamidine  (cytoplasm)
   Genes: CAC1655

5. phosphoribosylaminoimidazole synthase (PRAIS), EC 6.3.3.1
   ATP + 5'-Phosphoribosylformylglycinamidine → ADP + 2 H+ + Phosphate + AIR  (cytoplasm)
   Genes: CAC1393

6. IMP cyclohydrolase (IMPC), EC 2.1.2.3, 3.5.4.10
   H2O + IMP ⇌ FAICAR  (cytoplasm)
   Genes: CAC2445 or CAC1395

7. CTP synthase (glutamine) (CTPS2), EC 6.3.4.2
   ATP + H2O + L-Glutamine + UTP → ADP + 2 H+ + Phosphate + L-Glutamate + CTP  (cytoplasm)
   Genes: CAC2892

8. dihydoorotic acid dehydrogenase (quinone8) (DHORD2)
   Ubiquinone-8 + S-Dihydroorotate → Ubiquinol-8 + Orotate  (cytoplasm)
   Genes: CAC2650 and CAC2651

9. orotate phosphoribosyltransferase (ORPT), EC 2.4.2.10
   PPi + Orotidylic acid ⇌ PRPP + Orotate  (cytoplasm)
   Genes: CAC0027

10. glutamine phosphoribosyldiphosphate amidotransferase (GLUPRT), EC 2.4.2.14
   H2O + L-Glutamine + PRPP → PPi + L-Glutamate + 5-Phosphoribosylamine  (cytoplasm)
   Genes: CAC1392

11. dihydroorotic acid (menaquinone-8) (DHORD5)
   Menaquinone 7 + S-Dihydroorotate → mql7 + Orotate  (cytoplasm)
   Genes: CAC2650 and CAC2651

12. aspartate carbamoyltransferase (ASPCT), EC 2.1.3.2
   L-Aspartate + Carbamoylphosphate → H+ + Phosphate + N-Carbamoyl-L-aspartate  (cytoplasm)
   Genes: CAC2653 and CAC2654

13. dihydroorotase (DHORTS), EC 3.5.2.3
   H2O + S-Dihydroorotate ⇌ H+ + N-Carbamoyl-L-aspartate  (cytoplasm)
   Genes: CAC0519

14. orotidine-5-phosphate decarboxylase (OMPDC), EC 4.1.1.23
   H+ + Orotidylic acid → CO2 + UMP  (cytoplasm)
   Genes: CAC2652

15. GMP reductase (GMPR), EC 1.7.1.7
   2 H+ + NADPH + GMP → NADP + NH3 + IMP  (cytoplasm)
   Genes: CAC3471

16. adenylosuccinate synthase (ADSS), EC 6.3.4.4
   L-Aspartate + GTP + IMP → 2 H+ + Phosphate + GDP + Adenylosuccinate  (cytoplasm)

17. IMP dehydrogenase (IMPD), EC 1.1.1.205
   H2O + NAD + IMP → H+ + NADH + XMP  (cytoplasm)
   Genes: CAC2701

18. GMP synthase (GMPS2), EC 6.3.5.2
   ATP + H2O + L-Glutamine + XMP → 2 H+ + PPi + AMP + L-Glutamate + GMP  (cytoplasm)
   Genes: CAC2700

Genes: CAC3471, CAC2700, CAC1821, CAC1392, CAC2701, CAC2445, CAC1395, CAC1394, CAC1393, CAC1655, CAC2892, CAC2650, CAC2651, CAC2653, CAC2654, CAC0027, CAC2652, CAC0519